One subsystem of EMBL GEMs Parapedobacter koreensis Jip14, a genome-scale metabolic model of Parapedobacter koreensis Jip14: 18 reactions and 15 genes.
The model file names no subsystems; reactions are grouped by the subsystem or pathway that their identifiers have in BiGG, VMH, KEGG or MetaCyc, so a group may be only a fragment of its pathway.

1. Adenosylhomocysteinase, EC 3.3.1.1
   S-Adenosyl-L-homocysteine + H2O <-> Adenosine + L-Homocysteine  (cytosol)
   Genes: WP_090607086.1

2. Cystathionine beta synthase, EC 4.2.1.22
   L-Homocysteine + L-Serine -> L-Cystathionine + H2O  (cytosol)
   Genes: WP_090603859.1

3. Cystathionine g lyase, EC 4.4.1.1
   L-Cystathionine + H2O -> 2-Oxobutanoate + L-Cysteine + Ammonium  (cytosol)
   Genes: WP_090602477.1 or WP_090603139.1

4. Metb1, EC 2.5.1.48
   L-Cysteine + O Acetyl L homoserine -> Acetate + L-Cystathionine + H+  (cytosol)
   Genes: WP_090603139.1

5. O-succinylhomoserine lyase (L-cysteine), EC 2.5.1.48
   L-Cysteine + O-Succinyl-L-homoserine -> L-Cystathionine + H+ + Succinate  (cytosol)
   Genes: WP_090603139.1 or (WP_090603139.1 and WP_090606572.1)

6. Methionine synthase, EC 2.1.1.13
   5-Methyltetrahydrofolate + L-Homocysteine -> H+ + L-Methionine + 5,6,7,8-Tetrahydrofolate  (cytosol)
   Genes: WP_090603286.1 or WP_090606325.1

7. Methionine adenosyltransferase, EC 2.5.1.6
   ATP + H2O + L-Methionine -> S-Adenosyl-L-methionine + Phosphate + Diphosphate  (cytosol)
   Genes: WP_090606668.1

8. Methionine g lyase, EC 4.4.1.11
   H2O + L-Methionine -> 2-Oxobutanoate + Ammonium + Methanethiol  (cytosol)
   Genes: WP_090606572.1

9. Methionine oxidation (spontaneous)
   Hydrogen peroxide + L-Methionine -> H2O + L-Methionine Sulfoxide  (cytosol)
   Genes: none (spontaneous)

10. L-methionine-S-oxide reductase, EC 1.8.4.14
   L-Methionine Sulfoxide + Reduced thioredoxin -> H2O + L-Methionine + Oxidized thioredoxin  (cytosol)
   Genes: WP_090607550.1 or (WP_090606039.1 and WP_090607193.1)

11. Methionine oxidation 2 (spontaneous)
   Hydrogen peroxide + L-Methionine -> H2O + L-methionine-R-sulfoxide  (cytosol)
   Genes: none (spontaneous)

12. L-methionine-R-sulfoxide reductase, EC 1.8.4.14
   L-methionine-R-sulfoxide + Reduced thioredoxin -> H2O + L-Methionine + Oxidized thioredoxin  (cytosol)
   Genes: WP_090607511.1 or WP_090607550.1

13. METS, EC 2.1.1.13
   5-Methyltetrahydrofolate + L-Homocysteine -> L-Methionine + 5,6,7,8-Tetrahydrofolate  (cytosol)
   Genes: WP_090606325.1

14. Homoserine O trans acetylase, EC 2.3.1.31
   Acetyl-CoA + L-Homoserine <-> CoA + O Acetyl L homoserine  (cytosol)
   Genes: WP_090604556.1 or WP_090604558.1 or WP_090607317.1

15. O acetylhomoserine  thiol  lyase, EC 2.5.1.49
   Hydrogen sulfide + O Acetyl L homoserine -> Acetate + H+ + L-Homocysteine  (cytosol)
   Genes: WP_090603139.1 or WP_090604558.1

16. Homoserine O-succinyltransferase, EC 2.3.1.46
   L-Homoserine + Succinyl-CoA -> CoA + O-Succinyl-L-homoserine  (cytosol)
   Genes: WP_090607317.1

17. O-succinylhomoserine lyase (H2S), EC 2.5.1.48
   Hydrogen sulfide + O-Succinyl-L-homoserine -> H+ + L-Homocysteine + Succinate  (cytosol)
   Genes: WP_090603139.1 or WP_090604558.1

18. O succinylhomoserine lyase  elimination   reversible, EC 4.2.99.9
   H2O + O-Succinyl-L-homoserine -> 2-Oxobutanoate + H+ + Ammonium + Succinate  (cytosol)
   Genes: WP_090603139.1 or (WP_090603139.1 and WP_090606572.1)

Genes: WP_090607086.1, WP_090603139.1, WP_090604558.1, WP_090602477.1, WP_090603859.1, WP_090604556.1, WP_090607317.1, WP_090606668.1, WP_090606572.1, WP_090603286.1, WP_090606325.1, WP_090607550.1, WP_090606039.1, WP_090607193.1, WP_090607511.1

Subsystem: Methionine Metabolism